2702.523 (emmamglass/bacterialvaginosis_interactions), a genome-scale metabolic model of Gardnerella vaginalis: subsystems with one or two reactions
The model file names no subsystems; reactions are grouped by the subsystem or pathway that their identifiers have in BiGG, VMH, KEGG or MetaCyc, so a group may be only a fragment of its pathway.
Gene identifiers with a prefix, such as ccv:CCV52592_0433, appear to be sequence matches in KEGG and can belong to other species.

- L-Malate <-> Fumarate + H2O in the cytosol. Fumarate Hydratase (EC 4.2.1.2), encoded by ccv:CCV52592_0433.
- Succinate + Q <-> QH2 + Fumarate in the cytosol. Complex_II (EC 1.3.5.1), encoded by gvg:HMPREF0421_20564 or gvh:HMPREF9231_0611.
Subsystem: Citrate cycle (TCA cycle)

- NH3 + Toxopyrimidine -> (4-amino-2-methylpyrimidin-5-yl)methanaminium + H2O + H+ in the cytosol. 4-amino-5-aminomethyl-2-methylpyrimidine aminohydrolase (EC 3.5.99.2), encoded by gvh:HMPREF9231_0569.
Subsystem: base-degraded thiamine salvage

- 3-Ketolactose + H2O <-> beta-D-Glucose + 3-Keto-beta-D-galactose in the cytosol. 3-Ketolactose Hydrolase (EC 3.2.1.23), encoded by lrs:PX52LOC_03356 or gvh:HMPREF9231_1385 or tit:Thit_0052 or alus:STSP2_02529.
Subsystem: lactose degradation II

- L-Glutamine + Glu-tRNA(Gln) + H2O + ATP <-> Phosphate + L-Glutamate + Gln-tRNA(Gln) + ADP + H+ in the cytosol. Glu-Trna(Gln):L-Glutamine Amido-Ligase(Adp-Forming) (EC 6.3.5.7), encoded by gvh:HMPREF9231_1346 or gvg:HMPREF0421_20065 or nac:AQV86_03005 or gvh:HMPREF9231_1345.
- Asn-tRNA(Asn) + ADP + Phosphate + L-Glutamate + 2 H+ <-> Asp-tRNA(Asn) + H2O + ATP + L-Glutamine in the cytosol. Asp-tRNA(Asn):L-glutamine amido-ligase (ADP-forming) (EC 6.3.5.6), encoded by gvh:HMPREF9231_1346 or gvg:HMPREF0421_20065 or nac:AQV86_03005 or gvh:HMPREF9231_1345.
Subsystem: Aminoacyl-tRNA biosynthesis

- cis-3-Chloro-2-propene-1-ol + NAD <-> cis-3-Chloroallyl aldehyde + NADH + H+ in the cytosol. cis-3-Chloro-2-propene-1-ol:NAD+ oxidoreductase (EC 1.1.1.1), encoded by gvg:HMPREF0421_20841 or gvg:HMPREF0421_21285.
- Ethyne + H2O + ATP + H+ + Reducedferredoxin <-> Ethylene + ADP + Phosphate + Oxidizedferredoxin in the cytosol. Reduced Ferredoxin:Acetylene Oxidoreductase (Atp-Hydrolysing) (EC 1.18.6.1), encoded by cyp:PCC8801_1785.
Subsystem: Chloroalkane and chloroalkene degradation

- (2-Naphthyl)methanol + NAD <-> 2-Naphthaldehyde + NADH + H+ in the cytosol. Alcohol:Nad+ Oxidoreductase (EC 1.1.1.1), encoded by gvg:HMPREF0421_20841 or gvg:HMPREF0421_21285.
- 1-Naphthalenemethanol + NAD <-> 1-Naphthaldehyde + NADH + H+ in the cytosol. 1-Hydroxymethylnaphthalene:Nad+ Oxidoreductase (EC 1.1.1.1), encoded by gvg:HMPREF0421_20841 or gvg:HMPREF0421_21285.
Subsystem: Naphthalene degradation

- 1-Alcohol + NAD <-> RCHO + NADH + H+ in the cytosol. primary_alcohol:NAD+ oxidoreductase (EC 1.1.1.1, 1.1.1.71), encoded by gvg:HMPREF0421_20841 or gvg:HMPREF0421_21285.
- 2 Acetyl-CoA <-> CoA + Acetoacetyl-CoA in the cytosol. Acetyl-Coa C-Acyltransferase, Putative / 3-Ketoacyl-Coa Thiolase, Putative (EC 2.3.1.9), encoded by gvg:HMPREF0421_21107.
Subsystem: Fatty Acid Degradation

- Retinol + NAD <-> Retinal + NADH + H+ in the cytosol. Retinol Dehydrogenase (EC 1.1.1.1, 1.1.1.105), encoded by gvg:HMPREF0421_20841.
Subsystem: Retinol metabolism

- Molybdate + 5'-O-{[({[(5aR,8R,9aR)-2-amino-4-oxo-6-sulfanyl-7-sulfido-3,5,5a,8,9a,10-hexahydro-4H-pyrano[3,2-g]pteridin-8-yl]methoxy}phosphinato)oxy]phosphinato}adenosine + H+ <-> Mo-molybdopterin + H2O + AMP in the cytosol. Adenylyl-Molybdopterin:Molybdate Molybdate Transferase (Amp-Forming) (EC 2.10.1.1), encoded by lxl:KDY119_02433 or iva:Isova_2221 or aai:AARI_04680.
Subsystem: molybdenum cofactor biosynthesis

- BIOT + ATP -> Biotinyl-5-AMP + PPi in the cytosol. Biotin:CoA ligase (AMP-forming) (EC 6.2.1.11, 6.3.4.10, 6.3.4.11), encoded by dga:DEGR_01000 or gvh:HMPREF9231_1192.
- Apo-[carboxylase] + Biotinyl-5-AMP <-> Holo-[carboxylase] + AMP + 2 H+ in the cytosol. Biotinyl-5'-AMP:apo-[carboxylase] ligase (AMP-forming) (EC 6.3.4.10, 6.3.4.11, 6.3.4.15), encoded by dga:DEGR_01000 or gvh:HMPREF9231_1192.
Subsystem: Biotin metabolism

- FMN + NADPH + H+ <-> FMNH2 + NADP in the cytosol. FMN reductase (EC 1.5.1.-, 1.5.1.29, 1.5.1.38), encoded by gvg:HMPREF0421_20229.
Subsystem: Butirosin and neomycin biosynthesis

- GM2 + H2O <-> N-Acetyl-beta-D-galactosamine + GM3 in the cytosol. N-Acetyl-D-galactosaminyl-(N-acetylneuraminyl)-D-galactosyl-D- glucosylceramide N-acetylhexosaminohydrolase (EC 3.2.1.52), encoded by acel:acsn021_26320 or vig:BKP57_05100 or air:NCTC12972_01135 or gdj:Gdia_1396.
Subsystem: Glycosphingolipid biosynthesis - ganglio series

- Acetyl-CoA + Acetoacetyl-CoA + H2O -> CoA + HMG-CoA + H+ in the cytosol. Hydroxymethylglutaryl Coa Synthase, Mitochondrial (EC 2.3.3.10, 4.1.3.5), encoded by gvg:HMPREF0421_21109.
Subsystem: Synthesis and degradation of ketone bodies

- imidazole acetol-phosphate + L-Glutamate <-> L-histidinol-phosphate + 2-Oxoglutarate in the cytosol. 5-Amino-2-oxopentanoate:2-oxoglutarate aminotransferase (EC 2.6.1.9), encoded by gvh:HMPREF9231_0222.
Subsystem: Histidine metabolism

- Estrone 3-sulfate + H2O -> Estrone + Sulfate + H+ in the cytosol. Estrone 3-sulfate sulfohydrolase (EC 3.1.6.1, 3.1.6.2), encoded by vir:X953_15095.
Subsystem: Steroid hormone biosynthesis

- H2O + H+ + 5-Methylthioadenosine <-> 5'-Deoxy-5'-methylthioinosine + NH3 in the cytosol. S-Methyl-5'-Thioadenosine Amidohydrolase (EC 3.5.4.31), encoded by ddl:Desdi_2652.
Subsystem: S-methyl-5'-thioadenosine degradation III

- Chorismate + L-Glutamine <-> 2-amino-2-deoxyisochorismic acid + L-Glutamate in the cytosol. (2S)-2-Amino-4-Deoxychorismate:L-Glutamate Aminotransferase (EC 2.6.1.86), encoded by mste:MSTE_00260.
Subsystem: phenazine-1-carboxylate biosynthesis

- R-S-Cysteinylglycine + H2O <-> Glycine + R-S-Alanine in the cytosol. Cytosol Aminopeptidase (EC 3.4.11.1, 3.4.11.2, 3.4.11.23), encoded by gvh:HMPREF9231_0348.
- Cys-Gly + H2O <-> L-Cysteine + Glycine in the cytosol. L-cysteinylglycine dipeptidase (EC 3.4.11.1, 3.4.11.2, 3.4.11.23), encoded by gvh:HMPREF9231_0348.
Subsystem: Glutathione metabolism

- Palmitoyl-CoA + H2O -> Palmitate + CoA + H+ in the cytosol. Palmitoyl-Coa Deacylase (EC 3.1.2.2, 3.1.2.22), encoded by sper:EW093_07135.
- Acetyl-CoA + Butyryl-CoA <-> 3-Oxohexanoyl-CoA + CoA in the cytosol. Acetyl-Coa C-Acyltransferase, Putative / 3-Ketoacyl-Coa Thiolase, Putative (EC 2.3.1.16, 2.3.1.9), encoded by gvg:HMPREF0421_21107.
Subsystem: Fatty acid elongation

- H2O + (R)-Prunasin <-> Mandelonitrile + ALPHA-D-GLUCOSE in the cytosol. (R)-Prunasin beta-D-glucohydrolase (EC 3.2.1.118), encoded by noa:BKM31_32915 or now:GBF35_11770.
- (R)-Prunasin + ALPHA-D-GLUCOSE <-> (R)-Amygdalin + H2O in the cytosol. amygdalin beta-glucosidase (EC 3.2.1.117), encoded by noa:BKM31_32915 or now:GBF35_11770.
Subsystem: Cyanoamino acid metabolism

- beta-D-Glucosyl-2-coumarinate + H2O <-> 2-Coumarinate + beta-D-Glucose in the cytosol. Beta-D-Glucosyl-2-Coumarinate Glucohydrolase (EC 3.2.1.21), encoded by noa:BKM31_32915 or now:GBF35_11770.
Subsystem: Phenylpropanoid biosynthesis

- Acrylamide + H2O -> Acrylate + NH3 in the cytosol. Acrylamidase (EC 3.5.1.4), encoded by lagg:B0E33_10030 or vei:Veis_0353.
Subsystem: Styrene degradation

- Indole-3-acetamide + H2O -> Indoleacetate + NH3 in the cytosol. Indole Acetamide Hydrolase (EC 3.5.1.4), encoded by lagg:B0E33_10030 or vei:Veis_0353.
- Serotonin + Acetyl-CoA -> N-Acetylserotonin + CoA + H+ in the cytosol. Acetyl-CoA:aralkylamine N-acetyltransferase (EC 2.3.1.87), encoded by sff:FOB90_08355.
Subsystem: Tryptophan metabolism

- L-Alanine <-> D-Alanine in the cytosol. ALAR (EC 5.1.1.1), encoded by gvg:HMPREF0421_20911 or rrs:RoseRS_2559 or coa:DR71_1499.
- ATP + 2 D-Alanine -> ADP + Phosphate + H+ + Ala-Ala in the cytosol. ALAALAr (EC 6.3.2.4), encoded by gvh:HMPREF9231_1243.
Subsystem: D-Alanine metabolism

- Butanal + NAD + CoA <-> Butyryl-CoA + NADH + H+ in the cytosol. butanal dehydrogenase (EC 1.2.1.10, 1.2.1.57, 1.2.1.87), encoded by gvg:HMPREF0421_21285.
- 4-Oxobutanoate + NADH + H+ <-> 4-Hydroxybutanoate + NAD in the cytosol. 4-Hydroxybutanoate:NAD+ oxidoreductase (EC 1.1.1.61, 1.2.1.16), encoded by gvg:HMPREF0421_21009.
Subsystem: Butanoate metabolism

- H+ + H2CO3 <-> H2O + CO2 in the cytosol. Carbonic acid hydro-lyase (EC 4.2.1.1), encoded by cyp:PCC8801_0975 or gvg:HMPREF0421_20156.
Subsystem: cyanate degradation

- O-Acetyl-L-serine + Selenide <-> Selenocysteine + Acetate in the cytosol. O3-Acetyl-L-serine acetate-lyase (adding hydrogen sulfide) (EC 2.5.1.47), encoded by pfla:Pflav_073950 or gvg:HMPREF0421_21031.
Subsystem: superpathway of seleno-compound metabolism

- Alkanesulfonate + O2 + FMNH2 <-> H2O + FMN + Sulfite + RCHO in the cytosol. alkanesulfonate, reduced-FMN:oxygen oxidoreductase (EC 1.14.14.5), encoded by pam:PANA_1376.
Subsystem: Sulfur metabolism

- Aminofructose 6-phosphate + ribose-5-phosphate <-> Iminoerythrose 4-phosphate + Sedoheptulose7-phosphate in the cytosol. 1-deoxy-1-imino-D-erythrose 4-phosphate synthase (EC 2.2.1.1), encoded by apv:Apar_0129 or gva:HMPREF0424_0902.
Subsystem: Biosynthesis of ansamycins

- (4S,7R)-4-Isopropenyl-7-methyl-2-oxo-oxepanone + H2O -> (3S)-6-Hydroxy-3-isopropenyl-heptanoate + H+ in the cytosol. 4-isopropenyl-7-methyloxepan-2-one lactonohydrolase (EC 3.1.1.83), encoded by lmoi:VV02_08280.
Subsystem: Limonene and pinene degradation

- 2-Oxepanone + H2O -> 6-Hydroxyhexanoate + H+ in the cytosol. epsilon-Caprolactone lactonohydrolase (EC 3.1.1.-, 3.1.1.17), encoded by lmoi:VV02_08280.
Subsystem: Caprolactam degradation

- Chloroacetic acid + H2O <-> Glycolate + H+ + Cl- in the cytosol. Chloroacetic acid halidohydrolase (EC 3.8.1.2, 3.8.1.3), encoded by gvg:HMPREF0421_20683.
Subsystem: Chlorocyclohexane and chlorobenzene degradation

- L-Ascorbate + Protein N-pros-phosphohistidine <-> L-Ascorbate 6-phosphate + Protein histidine in the cytosol. rxn07486 (EC 2.7.1.69), encoded by gvg:HMPREF0421_20893.
Subsystem: Ascorbate and aldarate metabolism

- Inositol 1-phosphate + H2O -> L-Inositol + Phosphate in the cytosol. 1D-myo-Inositol 1-phosphate phosphohydrolase (EC 3.1.3.25), encoded by gvg:HMPREF0421_20796.
- Inositol 4-phosphate + H2O -> Phosphate + L-Inositol in the cytosol. 1D-myo-Inositol 4-phosphate phosphohydrolase (EC 3.1.3.25), encoded by gvg:HMPREF0421_20796.
Subsystem: Inositol phosphate metabolism

- Ribose <-> beta-D-Ribofuranose in the cytosol. D-Ribose Pyranase (EC 5.-.-.-, 5.4.99.-, 5.4.99.62), encoded by gvg:HMPREF0421_20201.
Subsystem: ribose phosphorylation

- Glycerone + Phosphoenolpyruvate -> Pyruvate + Glycerone-phosphate in the cytosol. Phosphoenolpyruvate:glycerone phosphotransferase (EC 2.7.1.121), encoded by oan:Oant_4071.
Subsystem: glycerol degradation V

- UDP-N-acetylglucosamine + Undecaprenylphosphate <-> Undecaprenyl diphospho N-acetyl-glucosamine + UMP in the cytosol. Udp-N-Acetyl-D-Glucosamine:Undecaprenyl-Phosphate N-Acetyl-D-Glucosamine Phosphotransferase (EC 2.7.8.33), encoded by gvg:HMPREF0421_20944.
Subsystem: enterobacterial common antigen biosynthesis

- 2 N5-formyl-N5-hydroxy-L-ornithine + L-Lysine + L-2,4-Diaminobutyrate + L-Glutamate + L-Arginine + 2 L-Serine + L-Tyrosine + 2 L-Threonine <-> ferribactin + 12 H2O in the cytosol. RXN-11126, no gene assigned.
- 11 ATP + L-Glutamate + L-Lysine + L-Arginine + 2 L-Serine + L-Tyrosine + 2 L-Threonine + L-2,4-Diaminobutyrate + 2 N5-formyl-N5-hydroxy-L-ornithine <-> H2O + 11 PPi + 11 AMP + 22 H+ + ferribactin in the cytosol. rxn42091_c, no gene assigned.
Subsystem: pyoverdine I biosynthesis

- Pyruvate + Hypotaurine <-> 2-sulfinoacetaldehyde + L-Alanine in the cytosol. rxn42436_c (EC 2.6.1.77), no gene assigned.
- H2O + 2-sulfinoacetaldehyde <-> Acetaldehyde + Sulfite in the cytosol. rxn44232_c, no gene assigned.
Subsystem: hypotaurine degradation

- 3 H2O + H2S + 6 Oxidized-ferredoxins <-> 6 H+ + Sulfite + 6 Reduced-ferredoxins in the cytosol. SULFITE-REDUCTASE-FERREDOXIN-RXN (EC 1.8.7.1), no gene assigned.
Subsystem: assimilatory sulfate reduction II

- fructoselysine + ATP <-> Fructoselysine 6-phosphate + ADP + H+ in the cytosol. rxn11510 (EC 2.7.1.-, 2.7.1.218), no gene assigned.
Subsystem: fructoselysine and psicoselysine degradation

- H2O + 2 H+ + Citrulline <-> CO2 + NH3 + Ornithine in the cytosol. L-Citrulline N5-carbamoyldihydrolase (EC 3.5.1.20), no gene assigned.
Subsystem: L-proline biosynthesis II (from arginine)

- Dehydrosqualene -> 4,4'-Diaponeurosporene + 6 H+ in the cytosol. 4,4'-Diapophytoene:Fad Oxidoreductase (EC 1.3.8.2), no gene assigned.
- 3 FADH2 + 4,4'-Diaponeurosporene -> 3 FAD + Dehydrosqualene in the cytosol. 4,4'-Diapophytoene:Fad Oxidoreductase (EC 1.3.8.o), no gene assigned.
Subsystem: Carotenoid biosynthesis

- Undecaprenyl diphospho N-acetyl-glucosamine + UDP-N-acetyl-D-mannosamine <-> N-Acetyl-beta-D-mannosaminyl-1,4-N-acetyl-D- glucosaminyldiphosphoundecaprenol + UDP in the cytosol. Udp-N-Acetyl-D-Mannosamine:N-Acetyl-Beta-D-Glucosaminyldiphosphoundecaprenol Beta-1,4-N-Acetylmannosaminyltransferase (EC 2.4.1.187), no gene assigned.
Subsystem: poly(ribitol phosphate) wall teichoic acid biosynthesis I (B. subtilis)

- NADH-P-OR-NOP + O2 + 3 H+ + Anthranilate <-> NAD(P)+ + CO2 + NH3 + Catechol in the cytosol. Anthranilate Hydroxylase (EC 1.14.12.1), no gene assigned.
Subsystem: indole-3-acetate degradation

- (2S)-2,3-bis{[(3R,7R,11R)-3,7,11,15-tetramethylhexadecyl]oxy}propyl phosphate + 16 Oxidized-ferredoxins <-> 2,3-Bis-O-(geranylgeranyl)glycerol 1-phosphate + 16 H+ + 16 Reduced-ferredoxins in the cytosol. rxn45744_c, no gene assigned.
- 8 NAD(P)+ + (2S)-2,3-bis{[(3R,7R,11R)-3,7,11,15-tetramethylhexadecyl]oxy}propyl phosphate <-> 8 H+ + 2,3-Bis-O-(geranylgeranyl)glycerol 1-phosphate + 8 NADH-P-OR-NOP in the cytosol. rxn46348_c (EC 1.3.1.101), no gene assigned.
Subsystem: archaetidylserine and archaetidylethanolamine biosynthesis

- 3 H2O + Cellotetraose <-> 4 D-Glucose in the cytosol. rxn46555_c, no gene assigned.
Subsystem: cellulose degradation I (cellulosome)

- 3 H+ + H2S + L-Aspartate4-semialdehyde + 2 Reduced-ferredoxins <-> H2O + Homocysteine + 2 Oxidized-ferredoxins in the cytosol. rxn41427_c (EC 2.8.1.m), no gene assigned.
Subsystem: L-methionine biosynthesis IV (archaea)

- 2 Farnesyldiphosphate + NADH-P-OR-NOP <-> 2 PPi + H+ + Supraene + NAD(P)+ in the cytosol. squalene synthase (EC 2.5.1.21), no gene assigned.
Subsystem: superpathway of ergosterol biosynthesis I

- NAD + 2 H2 + 2 Oxidized-ferredoxins <-> NADH + 3 H+ + 2 Reduced-ferredoxins in the cytosol. bifurcating [FeFe] hydrogenase (EC 1.12.1.4), no gene assigned.
Subsystem: hydrogen production I

- 2 Fe2+ [extracellular] <-> 2 Fe2+ [cytosol]. RXN-9458.ce, no gene assigned.
Subsystem: iron reduction and absorption